Valine, leucine, and isoleucine metabolism in an organism or community that the file does not name
Subsystem of ModelinRefCondition_db4p (SystemsBioinformatics/cbmpy), a genome-scale metabolic model of an organism or community that the file does not name. It holds 14 reactions.
The model file names no subsystems; reactions are grouped by the subsystem or pathway that their identifiers have in BiGG, VMH, KEGG or MetaCyc, so a group may be only a fragment of its pathway.

reaction | equation | compartment | EC | gene rule | PMID
3-isopropylmalate dehydrogenase reversible | Nicotinamide adenine dinucleotide + 3-Carboxy-2-hydroxy-4-methylpentanoate → H+ + Nicotinamide adenine dinucleotide - reduced + 3-Carboxy-4-methyl-2-oxopentanoate | cytosol | 1.1.1.85 | - | -
2-Oxo-4-methyl-3-carboxypentanoate decarboxylation | H+ + 3-Carboxy-4-methyl-2-oxopentanoate → CO2 + 4-Methyl-2-oxopentanoate | cytosol | 1.1.1.85 | - | -
leucine transaminase (irreversible) | L-Glutamate + 4-Methyl-2-oxopentanoate → 2-Oxoglutarate + L-Leucine | cytosol | 2.6.1.42, 2.6.1.6, 2.6.1.67 | - | -
valine transaminase | 2-Oxoglutarate + L-Valine ⇌ L-Glutamate + 3-Methyl-2-oxobutanoate | cytosol | 2.6.1.42, 2.6.1.6 | - | -
2-isopropylmalate synthase | H2O + Acetyl-CoA + 3-Methyl-2-oxobutanoate → H+ + Coenzyme A + 3-Carboxy-3-hydroxy-4-methylpentanoate | cytosol | 2.3.3.13 | - | -
2-isopropylmalate hydratase | H2O + 2-Isopropylmaleate ⇌ 3-Carboxy-3-hydroxy-4-methylpentanoate | cytosol | 4.2.1.33 | - | -
leucine transaminase | 2-Oxoglutarate + L-Leucine ⇌ L-Glutamate + 4-Methyl-2-oxopentanoate | cytosol | 2.6.1.42, 2.6.1.6, 2.6.1.67 | - | -
isoleucine transaminase | 2-Oxoglutarate + L-Isoleucine ⇌ L-Glutamate + (S)-3-Methyl-2-oxopentanoate | cytosol | 2.6.1.42 | - | -
Dihydroxy-acid dehydratase (2,3-dihydroxy-3-methylpentanoate) | (R)-2,3-Dihydroxy-3-methylpentanoate → H2O + (S)-3-Methyl-2-oxopentanoate | cytosol | 4.2.1.9 | - | -
acetolactate synthase | H+ + 2 Pyruvate → CO2 + (S)-2-Acetolactate | cytosol | 2.2.1.6 | - | -
L-threonine deaminase | L-Threonine → Ammonium + 2-Oxobutanoate | cytosol | 4.3.1.19 | - | -
2-aceto-2-hydroxybutanoate synthase | H+ + Pyruvate + 2-Oxobutanoate → CO2 + (S)-2-Aceto-2-hydroxybutanoate | cytosol | 2.2.1.6 | - | -
3-isopropylmalate dehydratase | 3-Carboxy-2-hydroxy-4-methylpentanoate ⇌ H2O + 2-Isopropylmaleate | cytosol | 4.2.1.33 | - | -
dihydroxy-acid dehydratase (2,3-dihydroxy-3-methylbutanoate) | (R)-2,3-Dihydroxy-3-methylbutanoate → H2O + 3-Methyl-2-oxobutanoate | cytosol | 4.2.1.9 | - | -